Cardiolipin Biosynthesis CL(i-15:0/17:0/i-19:0/24:0) (PW239510)

Organism: Homo sapiens
Category: Metabolic

Description
Cardiolipin (CL) is an important component of the inner mitochondrial membrane where it constitutes about 20% of the total lipid composition. It is essential for the optimal function of numerous enzymes that are involved in mitochondrial energy metabolism (Wikipedia). Cardiolipin biosynthesis occurs mainly in the mitochondria, but there also exists an alternative synthesis route for CDP-diacylglycerol that takes place in the endoplasmic reticulum. This second route may supplement this pathway. All membrane-localized enzymes are coloured dark green in the image. First, dihydroxyacetone phosphate (or glycerone phosphate) from glycolysis is used by the cytosolic enzyme glycerol-3-phosphate dehydrogenase [NAD(+)] to synthesize sn-glycerol 3-phosphate. Second, the mitochondrial outer membrane enzyme glycerol-3-phosphate acyltransferase esterifies an acyl-group to the sn-1 position of sn-glycerol 3-phosphate to form 1-acyl-sn-glycerol 3-phosphate (lysophosphatidic acid or LPA). Third, the enzyme 1-acyl-sn-glycerol-3-phosphate acyltransferase converts LPA into phosphatidic acid (PA or 1,2-diacyl-sn-glycerol 3-phosphate) by esterifying an acyl-group to the sn-2 position of the glycerol backbone. PA is then transferred to the inner mitochondrial membrane to continue cardiolipin synthesis. Fourth, magnesium-dependent phosphatidate cytidylyltransferase catalyzes the conversion of PA into CDP-diacylglycerol. Fifth, CDP-diacylglycerol--glycerol-3-phosphate 3-phosphatidyltransferase synthesizes phosphatidylglycerophosphate (PGP). Sixth, phosphatidylglycerophosphatase and protein-tyrosine phosphatase dephosphorylates PGP to form phosphatidylglycerol (PG). Last, cardiolipin synthase catalyzes the synthesis of cardiolipin by transferring a phosphatidyl group from a second CDP-diacylglycerol to PG. It requires a divalent metal cation cofactor.

Reactions among these elements
1. Dihydroxyacetone phosphate + NADH => Glycerol 3-phosphate + NAD; catalyst: Glycerol-3-phosphate dehydrogenase [NAD(+)], cytoplasmic (GPD1)
2. Isopentadecanoyl-CoA + Glycerol 3-phosphate => Coenzyme A + LysoPA(i-15:0/0:0); catalyst: Glycerol-3-phosphate acyltransferase

Proteins
Glycerol-3-phosphate dehydrogenase [NAD(+)], cytoplasmic (GPD1, P21695); 1-Acyl-sn-glycerol-3-phosphate acyltransferase epsilon (AGPAT5, Q9NUQ2); Phosphatidate cytidylyltransferase 2 (CDS2, O95674); CDP-diacylglycerol--glycerol-3-phosphate 3-phosphatidyltransferase, mitochondrial (PGS1, Q32NB8); Phosphatidylglycerophosphatase and protein-tyrosine phosphatase 1 (PTPMT1, Q8WUK0); Cardiolipin synthase (CRLS1, Q9UJA2); Glycerol-3-phosphate acyltransferase

Genes in the diagram
GPAM

Metabolites
Coenzyme A; Cytidine monophosphate; Cytidine triphosphate; Dihydroxyacetone phosphate; Glycerol 3-phosphate; Heptadecanoyl-CoA; Hydrogen Ion; Isopentadecanoyl-CoA; LysoPA(i-15:0/0:0); NAD; NADH; PG(16:0/16:0); Phosphate; Pyrophosphate; Water

References
PMID 16678169, PMID 21173190, PMID 22409430, PMID 18238778, PMID 16460752